Glutamate metabolism in Helicobacter pylori Hp A 5
Subsystem of AGORA2 Helicobacter pylori Hp A 5, a genome-scale metabolic model of Helicobacter pylori Hp A 5, version 2.01. It holds 7 reactions and 8 genes.
Reactions are grouped by the subsystem they have in other AGORA2 strains.

1. glutamate racemase, EC 5.1.1.3
   D-Glutamate <-> L-glutamate  (cytoplasm)
   Genes: 992033.3.730.peg

2. ATP:L-glutamate 1-phosphotransferase
   ATP + L-glutamate + H+ <-> ADP + L-Glutamyl 1-phosphate  (cytoplasm)
   Genes: WP_000879971.1 or AYS52_RS06430

3. Glutamine Synthetase, EC 6.3.1.2
   ATP + L-glutamate + Ammonium -> ADP + L-glutamine + H+ + phosphate  (cytoplasm)
   Genes: 992033.3.691_18.peg

4. Glutamate Decarboxylase, EC 4.1.1.15
   L-glutamate + H+ -> 4-Aminobutanoate + CO2  (cytoplasm)
   Genes: AYS52_RS03115 or WP_001158568.1

5. glutamate dehydrogenase (NADP), EC 1.4.1.4
   L-glutamate + H2O + NADP+ <-> 2-Oxoglutarate + H+ + NADPH + Ammonium  (cytoplasm)
   Genes: 992033.3.618_8.peg

6. 1-pyrroline-5-carboxylate dehydrogenase, EC 1.5.1.12
   1-Pyrroline-5-carboxylate + 2 H2O + NAD+ -> L-glutamate + H+ + NADH  (cytoplasm)
   Genes: AYS52_RS00650

7. 1-pyrroline-5-carboxylate dehydrogenase, EC 1.5.1.12
   L-Glutamate 5-semialdehyde + H2O + NAD+ -> L-glutamate + 2 H+ + NADH  (cytoplasm)
   Genes: AYS52_RS00650

Genes: WP_000879971.1, AYS52_RS06430, 992033.3.691_18.peg, AYS52_RS03115, WP_001158568.1, 992033.3.618_8.peg, 992033.3.730.peg, AYS52_RS00650